guanosine ribonucleotides de novo biosynthesis in Streptococcus sp. oral taxon 071 str. 73H25AP
Subsystem of Generated by homology with MetaCyc database (JunGeng/Microbiota-D3), a genome-scale metabolic model of Streptococcus sp. oral taxon 071 str. 73H25AP. It holds 4 reactions and 4 genes.

1. IMP dehydrogenase;inosine-5'-monophosphate dehydrogenase;inosine 5'-monophosphate dehydrogenase, EC 1.1.1.205
   IMP + NAD+ + H2O <-> NADH + H+ + XMP  (system)
   Genes: WP_000073421.1

2. GMP synthase;xanthosine-5'-phosphate:L-glutamine amido-ligase (AMP-forming), EC 6.3.5.2
   ATP + L-glutamine + H2O + XMP -> AMP + L-glutamate + GMP + diphosphate + 2 H+  (system)
   Genes: WP_000065734.1

3. GMP kinase;guanylate kinase, EC 2.7.4.8
   ATP + GMP <-> ADP + GDP  (system)
   Genes: WP_000775041.1

4. GDP kinase, EC 2.7.4.6
   ATP + GDP -> ADP + GTP  (system)
   Genes: WP_000438306.1